Benzoate degradation in Streptococcus sanguinis SK1058
Subsystem of AGORA2 Streptococcus sanguinis SK1058, a genome-scale metabolic model of Streptococcus sanguinis SK1058, version 2.01. It holds 3 reactions and 5 genes.

1. 4-oxalocrotonate tautomerase (2HMCOXT), EC 5.3.2.6
   2-Hydroxymuconate ⇌ 4-Oxalocrotonate  (cytosol)
   Genes: HMPREF9395_RS05325 or WP_002897588.1

2. 4-Carboxy-2-hydroxymuconate semialdehyde Hydrolase (CHMSAH)
   4-Carboxy-2-hydroxymuconate semialdehyde + Water ⇌ 4-Carboxy-2-oxo-4-pentenoate + Formate + proton  (cytosol)
   Genes: HMPREF9395_RS02305

3. 4-carboxymuconolactone decarboxylase (CMLDC), EC 4.1.1.44
   2-Carboxy-2,5-dihydro-5-oxofuran-2-acetate + proton → 5-Oxo-4,5-dihydrofuran-2-acetate + Carbon dioxide  (cytosol)
   Genes: HMPREF9395_RS07335 or WP_002900936.1

Genes: HMPREF9395_RS05325, WP_002897588.1, HMPREF9395_RS02305, HMPREF9395_RS07335, WP_002900936.1